Pentose and glucuronate interconversions in Sporobacter termitidis
Subsystem of 44749.0 (lanl/friendlyNets), a genome-scale metabolic model of Sporobacter termitidis. It holds 5 reactions and 7 genes.
The model file names no subsystems; reactions are grouped by the subsystem or pathway that their identifiers have in BiGG, VMH, KEGG or MetaCyc, so a group may be only a fragment of its pathway.

- D-Lyxulose + ATP => D-Xylulose5-phosphate + ADP + H+ in the cytosol. ATP:D-xylulose 5-phosphotransferase (EC 2.7.1.17), encoded by SHH98628.1 or SHI23008.1.
- UTP + Glucose-1-phosphate => PPi + UDP-glucose in the cytosol. UTP:alpha-D-glucose-1-phosphate uridylyltransferase (EC 2.7.7.9), encoded by SHI10850.1.
- UDP-glucose + H2O + 2 NAD <=> UDPglucuronate + 2 NADH + 3 H+ in the cytosol. UDP-glucose:NAD+ 6-oxidoreductase (EC 1.1.1.22), encoded by SHI20163.1.
- NAD + 2-keto-3-deoxygluconate <=> 2,5-Diketo-3-deoxy-D-gluconate + NADH + H+ in the cytosol. 2-Dehydro-3-deoxy-D-gluconate:NAD+ 5-oxidoreductase (EC 1.1.1.125, 1.1.1.127), encoded by SHI14470.1 or SHI12706.1.
- D-Mannonate + NAD <=> D-Fructuronate + NADH + H+ in the cytosol. D-Mannonate:NAD+ 5-oxidoreductase (EC 1.1.1.57), encoded by SHI14581.1.

Genes: SHI20163.1, SHH98628.1, SHI23008.1, SHI10850.1, SHI14470.1, SHI12706.1, SHI14581.1